Tyrosine metabolism in Vibrio cholerae O1 biovar El Tor str N16961
Subsystem of AGORA2 Vibrio cholerae O1 biovar El Tor str N16961, a genome-scale metabolic model of Vibrio cholerae O1 biovar El Tor str N16961, version 2.01. It holds 5 reactions and 6 genes.

1. 5 carboxymethyl 2 hydroxymuconate delta isomerase (5CM2HMUDI), EC 5.3.3.10
   5-Carboxymethyl-2-hydroxymuconate ⇌ 5-Carboxy-2-oxohept-3-enedioate  (cytosol)
   Genes: VC2669

2. prephenate dehydrogenase (PPND), EC 1.3.1.12
   NAD+ + Prephenate → 3-(4-hydroxyphenyl)pyruvate + CO2 + NADH  (cytosol)
   Genes: VC0696

3. 4-Hydroxyphenylpyruvate:Oxygen Oxidoreductase (34HPPOR), EC 1.13.11.27
   3-(4-hydroxyphenyl)pyruvate + O2 → CO2 + homogentisate  (cytosol)
   Genes: VC1344

4. Tyrosine Transaminase (TYRTA), EC 2.6.1.1, 2.6.1.5, 2.6.1.57, 2.6.1.9
   2-Oxoglutarate + L-tyrosine ⇌ 3-(4-hydroxyphenyl)pyruvate + L-glutamate  (cytosol)
   Genes: (VCA0513 or VC1293) or (VC1134 and unknown gene)

5. PrephenateNADP+ oxidoreductase(decarboxylating) (PPND2), EC 1.3.1.13
   NADP+ + Prephenate → 3-(4-hydroxyphenyl)pyruvate + CO2 + NADPH  (cytosol)
   Genes: VC0696